pyruvate fermentation to isobutanol (engineered) in an organism or community that the file does not name
Subsystem of filtered-Reactions.tbl (DriesClose/Validation-PaRMMoSaHN), a genome-scale metabolic model of an organism or community that the file does not name. It holds 35 reactions and 13 genes.

- NAD + Ethanol <-> H+ + NADH + Acetaldehyde in the cytosol. Ethanol:NAD+ oxidoreductase (EC 1.1.1.1), encoded by MAHDIM_12250. KEGG R00754; MetaNetX MNXR95725.
- NAD + Glycerol <-> H+ + NADH + D-Glyceraldehyde in the cytosol. Glycerol:NAD+ oxidoreductase (EC 1.1.1.1), encoded by MAHDIM_01965 or MAHDIM_02315 or MAHDIM_07010 or MAHDIM_10890 or MAHDIM_12250. KEGG R01036; MetaNetX MNXR95709.
- NAD + Retinol <-> H+ + NADH + Retinal in the cytosol. Retinol:NAD+ oxidoreductase (EC 1.1.1.1), encoded by MAHDIM_12250. KEGG R02124; MetaNetX MNXR103439.
- H+ + NADH + Propanal <-> NAD + Optal in the cytosol. Propane-1,3-diol:NAD+ 1-oxidoreductase (EC 1.1.1.1), encoded by MAHDIM_12250. KEGG R02377; MetaNetX MNXR95727.
- NAD + 2-phenylethanol <-> H+ + NADH + alpha-Tolualdehyde in the cytosol. Phenylethylalcohol:NAD+ oxidoreductase (EC 1.1.1.1), encoded by MAHDIM_12250. KEGG R02611; MetaNetX MNXR95722.
- NAD + Tyrosol <-> H+ + NADH + 4-Hydroxyphenylacetaldehyde in the cytosol. 4-Hydroxyphenylethanol:NAD+ oxidoreductase (EC 1.1.1.1), encoded by MAHDIM_12250. KEGG R04304; MetaNetX MNXR108795.
- NAD + 5beta-Cholestane-3alpha,7alpha,26-triol <-> H+ + NADH + 3alpha,7alpha-Dihydroxy-5beta-cholestan-26-al in the cytosol. rxn03282 (EC 1.1.1.1), encoded by MAHDIM_12250. KEGG R04805; MetaNetX MNXR109129.
- NAD + 3,4-Dihydroxyphenylethyleneglycol <-> H+ + NADH + 3,4-Dihydroxymandelaldehyde in the cytosol. 3,4-Dihydroxyphenylethyleneglycol:NAD+ oxidoreductase (EC 1.1.1.1), encoded by MAHDIM_12250. KEGG R04880; MetaNetX MNXR94833.
- NAD + Isoamyl alcohol <-> H+ + NADH + 3-Methylbutanal in the cytosol. 3-Methylbutanol:NAD(P) oxidoreductase (EC 1.1.1.1), encoded by MAHDIM_12250. MetaNetX MNXR95720.
- NAD + 1-Naphthalenemethanol <-> H+ + NADH + 1-Naphthaldehyde in the cytosol. 1-hydroxymethylnaphthalene:NAD+ oxidoreductase (EC 1.1.1.1), encoded by MAHDIM_12250. KEGG R06917; MetaNetX MNXR110642.
- NAD + (2-Naphthyl)methanol <-> H+ + NADH + 2-Naphthaldehyde in the cytosol. (2-naphthyl)methanol:NAD+ oxidoreductase (EC 1.1.1.1), encoded by MAHDIM_12250. KEGG R06927; MetaNetX MNXR110652.
- H+ + NADH + Chloral hydrate -> H2O + NAD + Trichloroethanol in the cytosol. Trichloroethanol:NAD+ oxidoreductase (EC 1.1.1.1), encoded by MAHDIM_12250. KEGG R07105; MetaNetX MNXR110813.
- H+ + NADH + Aldophosphamide <-> NAD + Alcophosphamide in the cytosol. alcophosphamide:NAD+ oxidoreductase (EC 1.1.1.1), encoded by MAHDIM_12250. KEGG R08281; MetaNetX MNXR111836.
- NAD + 2-Phenyl-1,3-propanediol monocarbamate <-> H+ + NADH + 3-Carbamoyl-2-phenylpropionaldehyde in the cytosol. 2-phenyl-1,3-propanediol monocarbamate:NAD+ oxidoreductase (EC 1.1.1.1), encoded by MAHDIM_12250. KEGG R08306; MetaNetX MNXR111858.
- NAD + 4-Hydroxy-5-phenyltetrahydro-1,3-oxazin-2-one <-> H+ + NADH + 5-Phenyl-1,3-oxazinane-2,4-dione in the cytosol. 4-hydroxy-5-phenyltetrahydro-1,3-oxazin-2-one:NAD+ oxidoreductase (EC 1.1.1.1), encoded by MAHDIM_12250. KEGG R08310; MetaNetX MNXR111862.
- NAD + trans-3-Chloro-2-propene-1-ol <-> H+ + NADH + 3-Chloroallyl aldehyde in the cytosol. trans-3-Chloro-2-propene-1-ol:NAD+ oxidoreductase (EC 1.1.1.1), encoded by MAHDIM_12250. KEGG R05233; MetaNetX MNXR109409.
- NAD + cis-3-Chloro-2-propene-1-ol <-> H+ + NADH + cis-3-Chloroallyl aldehyde in the cytosol. cis-3-Chloro-2-propene-1-ol:NAD+ oxidoreductase (EC 1.1.1.1), encoded by MAHDIM_12250. KEGG R05234; MetaNetX MNXR109410.
- NADP + (2R)-2,3-dihydroxy-3-methylbutanoate <-> H+ + NADPH + (2S)-2-hydroxy-2-methyl-3-oxobutanoate in the cytosol. (R)-2,3-Dihydroxy-3-methylbutanoate:NADP+ oxidoreductase (isomerizing) (EC 1.1.1.86, 1.1.1.89), encoded by MAHDIM_06905.
- TPP + (2S)-2-hydroxy-2-methyl-3-oxobutanoate <-> Pyruvate + 2-Hydroxyethyl-ThPP in the cytosol. (S)-2-Acetolactate pyruvate-lyase (carboxylating) (EC 2.2.1.6, 4.1.3.18), encoded by (MAHDIM_06735 or MAHDIM_06895 or MAHDIM_11745) and MAHDIM_06900.
- H+ + 2 Pyruvate -> CO2 + ALCTT in the cytosol. pyruvate:pyruvate acetaldehydetransferase (decarboxylating) (EC 2.2.1.6, 4.1.3.18), encoded by (MAHDIM_06735 or MAHDIM_06895 or MAHDIM_11745) and MAHDIM_06900. KEGG R00006; MetaNetX MNXR106335.
- ALCTT + TPP <-> Pyruvate + 2-Hydroxyethyl-ThPP in the cytosol. 2-Acetolactate pyruvate-lyase (carboxylating) (EC 2.2.1.6, 4.1.3.18), encoded by (MAHDIM_06735 or MAHDIM_06895 or MAHDIM_11745) and MAHDIM_06900. KEGG R03050; MetaNetX MNXR107912.
- H+ + Pyruvate + TPP -> CO2 + 2-Hydroxyethyl-ThPP in the cytosol. pyruvate:thiamin diphosphate acetaldehydetransferase (decarboxylating) (EC 2.2.1.6, 4.1.3.18), encoded by MAHDIM_00660 and (MAHDIM_00665 or MAHDIM_06900) and (MAHDIM_06735 or MAHDIM_06895 or MAHDIM_11745). KEGG R00014; MetaNetX MNXR102428.
- 2-Hydroxyethyl-ThPP + 2-Oxobutyrate <-> TPP + 2-Aceto-2-hydroxybutanoate in the cytosol. (S)-2-Aceto-2-hydroxybutanoate pyruvate-lyase (carboxylating) (EC 2.2.1.6, 4.1.3.18), encoded by (MAHDIM_06735 or MAHDIM_06895 or MAHDIM_11745) and MAHDIM_06900.
- 2-Aceto-2-hydroxybutanoate <-> (R)-3-Hydroxy-3-methyl-2-oxopentanoate in the cytosol. (S)-2-Aceto-2-hydroxybutanoate:NADP+ oxidoreductase (isomerizing) (EC 1.1.1.86, 1.1.1.89), encoded by MAHDIM_06905.
- NADP + 2,3-Dihydroxy-3-methylvalerate <-> H+ + NADPH + (R)-3-Hydroxy-3-methyl-2-oxopentanoate in the cytosol. (R)-2,3-Dihydroxy-3-methylpentanoate:NADP+ oxidoreductase (isomerizing) (EC 1.1.1.86, 1.1.1.89), encoded by MAHDIM_06905.
- H+ + NADPH + 2-Aceto-2-hydroxybutanoate <-> NADP + 2,3-Dihydroxy-3-methylvalerate in the cytosol. ketol-acid reductoisomerase (2-Acetolactate) (EC 1.1.1.86, 1.1.1.89), encoded by MAHDIM_06905.
- 2,3-Dihydroxy-3-methylvalerate -> H2O + 3MOP in the cytosol. (R)-2,3-Dihydroxy-3-methylpentanoate hydro-lyase (EC 4.2.1.9), encoded by MAHDIM_06890.
- 2,3-Dihydroxy-3-methylvalerate -> H2O + (R)-2-Oxo-3-methylpentanoate in the cytosol. dihydroxy-acid dehydratase (2,3-dihydroxy-3-methylpentanoate) (EC 4.2.1.9), encoded by MAHDIM_06890.
- H+ + Pyruvate + 2-Oxobutyrate -> CO2 + 2-Aceto-2-hydroxybutanoate in the cytosol. pyruvate:2-oxobutanoate acetaldehydetransferase (decarboxylating) (EC 2.2.1.6, 4.1.3.18), encoded by (MAHDIM_06735 or MAHDIM_06895 or MAHDIM_11745) and MAHDIM_06900.
- H+ + 2 Pyruvate -> CO2 + (2S)-2-hydroxy-2-methyl-3-oxobutanoate in the cytosol. pyruvate:pyruvate acetaldehydetransferase (decarboxylating) (EC 2.2.1.6, 4.1.3.18), encoded by (MAHDIM_06735 or MAHDIM_06895 or MAHDIM_11745) and MAHDIM_06900.
- (2S)-2-hydroxy-2-methyl-3-oxobutanoate <-> 2-Oxo-3-hydroxyisovalerate in the cytosol. (S)-2-Acetolactate methylmutase (EC 1.1.1.86, 1.1.1.89), encoded by MAHDIM_06905.
- NADP + 2,3-Dihydroxy-isovalerate <-> H+ + NADPH + 2-Oxo-3-hydroxyisovalerate in the cytosol. (R)-2,3-Dihydroxy-3-methylbutanoate:NADP+ oxidoreductase (isomerizing) (EC 1.1.1.86, 1.1.1.89), encoded by MAHDIM_06905.
- H+ + ALCTT + NADPH -> NADP + 2,3-Dihydroxy-isovalerate in the cytosol. 2,3-Dihydroxy-3-methylbutanoate:NADP+ oxidoreductase (isomerizing) (EC 1.1.1.86, 1.1.1.89), encoded by MAHDIM_06905. KEGG R03051; MetaNetX MNXR107913.
- 2,3-Dihydroxy-isovalerate -> H2O + 3-Methyl-2-oxobutanoate in the cytosol. 2,3-Dihydroxy-3-methylbutanoate hydro-lyase (EC 4.2.1.9), encoded by MAHDIM_06890. KEGG R01209; MetaNetX MNXR106867.
- (2R)-2,3-dihydroxy-3-methylbutanoate -> H2O + 3-Methyl-2-oxobutanoate in the cytosol. (R)-2,3-Dihydroxy-3-methylbutanoate hydro-lyase (EC 4.2.1.9), encoded by MAHDIM_06890.

Genes: MAHDIM_06735, MAHDIM_06895, MAHDIM_11745, MAHDIM_06900, MAHDIM_00660, MAHDIM_00665, MAHDIM_12250, MAHDIM_01965, MAHDIM_02315, MAHDIM_07010, MAHDIM_10890, MAHDIM_06890, MAHDIM_06905